One subsystem of GCA_030296915.1 (dienerlab/2026_strain_course), a genome-scale metabolic model of an organism or community that the file does not name: 5 reactions and 6 genes.

1. 1-Deoxy-D-xylulose-5-phosphate pyruvate-lyase (carboxylating), EC 2.2.1.7
   H+ + Pyruvate + Glyceraldehyde3-phosphate -> CO2 + 1-deoxy-D-xylulose5-phosphate  (cytosol)
   Genes: AP028031_1_1183 or AP028031_1_96

2. thiazole synthase, EC 2.8.1.10
   1-deoxy-D-xylulose5-phosphate + C-terminal Gly-NH-CH(2)-C(O)SH residue + Iminoglycine -> 2 H2O + C-terminal Gly-Gly residue + (2R,5Z)-4-methyl-5-[2-(phosphonatooxy)ethylidene]-2,5-dihydro-1,3-thiazole-2-carboxylate  (cytosol)
   Genes: AP028031_1_808

3. ATP:[ThiS] adenylyltransferase, EC 2.7.7.73
   ATP + C-terminal Gly-Gly residue -> PPi + Adenylated-ThiS-Proteins  (cytosol)
   Genes: AP028031_1_147

4. RXN-9788, EC 2.8.1.7
   2 Reducedferredoxin + a ThiI persulfide + Adenylated-ThiS-Proteins -> AMP + 2 Oxidizedferredoxin + a [ThiI sulfur-carrier protein]-L-cysteine + C-terminal Gly-NH-CH(2)-C(O)SH residue  (cytosol)
   Genes: AP028031_1_1573 or AP028031_1_1953

5. RXN-9787, EC 2.8.1.7
   L-Cysteine + a [ThiI sulfur-carrier protein]-L-cysteine -> L-Alanine + a ThiI persulfide  (cytosol)
   Genes: AP028031_1_1573 or AP028031_1_1953

Subsystem: thiazole component of thiamine diphosphate biosynthesis II